Lysine metabolism in Clostridioides difficile QCD 97b34
Subsystem of AGORA2 Clostridioides difficile QCD 97b34, a genome-scale metabolic model of Clostridioides difficile QCD 97b34, version 2.01. It holds 13 reactions and 23 genes.

1. Lysine biosynthesis AAA pathway 2/AcetylCoA to Lysine
   N2-Acetyl-L-aminoadipyl-delta-phosphate + NADPH → N2-Acetyl-L-aminoadipate semialdehyde + NADP+ + phosphate  (cytosol)
   Genes: QAD_RS0216395 or KNZ77_RS16025
   MetaNetX MNXR22677

2. N2-(D-1-carboxylethyl)-L-lysine:NADP+ oxidoreductase (L-lysine-forming)
   H2O + Lysopine + NADP+ ⇌ H+ + L-lysine + NADPH + Pyruvate  (cytosol)
   Genes: WP_009891755.1 or WP_009889333.1 or QAD_RS0207550 or QAD_RS0216700

3. Lysine 2,3-aminomutase (EC 5.4.3.2)
   L-lysine ⇌ (3S)-3,6-Diaminohexanoate  (cytosol)
   Genes: QAD_RS0211545
   MetaNetX MNXR3345

4. lysine decarboxylase, EC 4.1.1.18
   H+ + L-lysine → 1,5-Diaminopentane + CO2  (cytosol)
   Genes: QAD_RS0204835 or WP_009892114.1 or KNZ77_RS04770
   MetaNetX MNXR3346

5. 4-hydroxy-tetrahydrodipicolinate synthase
   L-Aspartate 4-semialdehyde + Pyruvate ⇌ 4-hydroxy-tetrahydrodipicolinate + H2O + H+  (cytosol)
   Genes: 479833.4.2839.peg or 479833.4.2841.peg

6. 4-hydroxy-tetrahydrodipicolinate reductase
   4-hydroxy-tetrahydrodipicolinate + H+ + NADH ⇌ H2O + NAD+ + 2,3,4,5-Tetrahydrodipicolinate  (cytosol)
   Genes: 479833.4.2842.peg or 479833.4.2845.peg

7. L,L-diaminopimelate aminotransferase (irreversible)
   L-glutamate + H2O + H+ + 2,3,4,5-Tetrahydrodipicolinate → LL-2,6-Diaminoheptanedioate + 2-Oxoglutarate  (cytosol)
   Genes: 479833.4.2843.peg

8. diaminopimelate epimerase, EC 5.1.1.7
   LL-2,6-Diaminoheptanedioate ⇌ meso-2,6-Diaminoheptanedioate  (cytosol)
   Genes: WP_009890798.1 or WP_009891342.1 or QAD_RS0213230
   MetaNetX MNXR1432

9. Acetyl-L,L-diaminopimelate aminotransferase, EC 2.6.1.-
   2-Oxoglutarate + N6-Acetyl-LL-2,6-diaminoheptanedioate ⇌ N Acetyl L 2 amino 6 oxopimelate + L-glutamate  (cytosol)
   Genes: 479833.4.2837.peg
   MetaNetX MNXR36038

10. homocitrate synthase, EC 2.3.3.14
   Acetyl-CoA + 2-Oxoglutarate + H2O → CoA + H+ + Homocitrate  (cytosol)
   Genes: WP_004453634.1 or QAD_RS0204555
   MetaNetX MNXR2925

11. 2,3,4,5-Tetrahydrodipicolinate:NAD+ oxidoreductase
   NAD+ + 2,3,4,5-Tetrahydrodipicolinate ⇌ 2,3-Dihydrodipicolinate + H+ + NADH  (cytosol)
   Genes: WP_009888271.1

12. dihydrodipicolinate reductase (NADPH), EC 1.3.1.26
   2,3-Dihydrodipicolinate + H+ + NADPH → NADP+ + 2,3,4,5-Tetrahydrodipicolinate  (cytosol)
   Genes: WP_009888271.1
   MetaNetX MNXR1556

13. N-acetyl-L,L-diaminopimelate deacetylase irreversible
   H2O + N6-Acetyl-LL-2,6-diaminoheptanedioate → LL-2,6-Diaminoheptanedioate + Acetate  (cytosol)
   Genes: 479833.4.2166_17.peg